v4.1.2 (Halion1/dFBA-Y.lipo): Vitamin B6 metabolism
Organism: Yarrowia lipolytica
8 reactions and 4 genes.

reaction | equation | compartment | EC | gene rule | PMID
y000069: 4-hydroxy-L-threonine synthase | H2O + 4-(phosphonooxy)-L-threonine -> phosphate + 4-hydroxy-L-threonine | cytoplasm | 4.2.3.1 | YALI0F23221g | 8082795
y000918: phosphoserine transaminase | 3-phospho-hydroxypyruvate + L-glutamate -> 2-oxoglutarate + 3-phospho-serine | cytoplasm | 2.6.1.52 | YALI0F06468g | 8017107
y000954: pyridoxamine 5'-phosphate oxidase | H2O + oxygen + pyridoxamine 5'-phosphate -> ammonium + hydrogen peroxide + pyridoxal 5'-phosphate | cytoplasm | 1.4.3.5 | YALI0D14322g | -
y000955: pyridoxine 5'-phosphate oxidase | oxygen + pyridoxine 5'-phosphate <-> hydrogen peroxide + pyridoxal 5'-phosphate | cytoplasm | 1.4.3.5 | YALI0D14322g | -
y000956: pyridoxine oxidase | oxygen + pyridoxine -> hydrogen peroxide + pyridoxal | cytoplasm | 1.4.3.5 | YALI0D14322g | -
y000953: pyridoxal oxidase | ammonium + 2 H2O + 0.5 oxygen + pyridoxal -> 2 hydrogen peroxide + pyridoxamine | cytoplasm | 1.4.3.5 | YALI0D14322g | -
y001041: threonine synthase | H2O + O-phospho-L-homoserine -> L-threonine + phosphate | cytoplasm | 4.2.3.1 | YALI0F23221g | 8082795
y002029: pyridoxine kinase | ATP + pyridoxine -> ADP + H+ + pyridoxine 5'-phosphate | cytoplasm | 2.7.1.35 | YALI0A08668g | -

Genes: YALI0F23221g, YALI0F06468g, YALI0D14322g, YALI0A08668g